Amino Acid Metabolism in an organism or community that the file does not name
Subsystem of NP_bin_17_pep (JianfengLiu1/Biohydrogen_GEMs_iMeta), a genome-scale metabolic model of an organism or community that the file does not name. It holds 27 reactions and 6 genes.
The model file names no subsystems; reactions are grouped by the subsystem or pathway that their identifiers have in BiGG, VMH, KEGG or MetaCyc, so a group may be only a fragment of its pathway.

1. Aminopeptidase (AMPEP1)
   Gly asn L + H2O ⇌ L-Asparagine + Glycine  (cytosol)
   Genes: NP_bin_17_GM001311

2. Aminopeptidase (AMPEP10)
   Gly asp L + H2O ⇌ L-Aspartate + Glycine  (cytosol)
   Genes: NP_bin_17_GM001311

3. Aminopeptidase (AMPEP13)
   Ala L asp L + H2O ⇌ L-Alanine + L-Aspartate  (cytosol)
   Genes: NP_bin_17_GM001311

4. Aminopeptidase (AMPEP12)
   Ala-Gln + H2O ⇌ L-Alanine + L-Glutamine  (cytosol)
   Genes: NP_bin_17_GM001311

5. Aminopeptidase (AMPEP14)
   H2O + H+ + Met L ala L C8H16N2O3S ⇌ L-Alanine + L-Methionine  (cytosol)
   Genes: NP_bin_17_GM001311

6. Aminopeptidase (AMPEP5)
   Ala L glu L + H2O ⇌ L-Alanine + L-Glutamate  (cytosol)
   Genes: NP_bin_17_GM001311

7. Aminopeptidase (AMPEP6)
   Ala-Leu + H2O ⇌ L-Alanine + L-Leucine  (cytosol)
   Genes: NP_bin_17_GM001311

8. Aminopeptidase (AMPEP7)
   Ala-His + H2O ⇌ L-Alanine + L-Histidine  (cytosol)
   Genes: NP_bin_17_GM001311

9. Gly-Leu aminopeptidase (GLYLEUAP)
   Gly-Leu + H2O ⇌ Glycine + L-Leucine + H+  (cytosol)
   Genes: NP_bin_17_GM001311

10. Aminopeptidase (AMPEP3)
   Gly-Gln + H2O ⇌ L-Glutamine + Glycine  (cytosol)
   Genes: NP_bin_17_GM001311

11. Carbamoyl-phosphate synthase (glutamine-hydrolysing) (CBPS_1)
   2 ATP + L-Glutamine + H2O + Bicarbonate → 2 ADP + Carbamoyl phosphate + L-Glutamate + 2 H+ + Phosphate  (cytosol)
   Genes: NP_bin_17_GM000426

12. Ornithine carbamoyltransferase (OCBT_2)
   Carbamoyl phosphate + Ornithine ⇌ L-Citrulline + H+ + Phosphate  (cytosol)
   Genes: NP_bin_17_GM001406

13. Aminopeptidase (AMPEP8)
   Gly glu L + H2O ⇌ L-Glutamate + Glycine  (cytosol)
   Genes: NP_bin_17_GM001311

14. Ornithine transacetylase (ORNTAC), EC 2.3.1.35
   N2-Acetyl-L-ornithine + L-Glutamate ⇌ N-Acetyl-L-glutamate + Ornithine  (cytosol)
   Genes: NP_bin_17_GM000402

15. Ornithine cyclodeaminase (ORNCD_2)
   Ornithine → H+ + Ammonium + L-Proline  (cytosol)

16. Aminopeptidase (AMPEP9)
   Gly-Met + H2O ⇌ Glycine + L-Methionine  (cytosol)
   Genes: NP_bin_17_GM001311

17. Gly-Cys aminopeptidase (GLYCYSAP)
   Gly-Cys + H2O ⇌ L-Cysteine + Glycine + H+  (cytosol)
   Genes: NP_bin_17_GM001311

18. Gly-Phe aminopeptidase (GLYPHEAP)
   Gly-Phe + H2O ⇌ Glycine + L-Phenylalanine + H+  (cytosol)
   Genes: NP_bin_17_GM001311

19. Gly-Try aminopeptidase (GLYTYRAP)
   Gly-Tyr + H2O ⇌ Glycine + L-Tyrosine + H+  (cytosol)
   Genes: NP_bin_17_GM001311

20. Aminopeptidase (AMPEP11)
   Gly pro L C7H12N2O3 + H2O → Glycine + H+ + L-Proline  (cytosol)
   Genes: NP_bin_17_GM001311

21. Aminopeptidase (AMPEP15)
   H2O + Proline-histidine-glutamine tripeptide → L-Glutamate + L-Histidine + L-Proline  (cytosol)
   Genes: NP_bin_17_GM001311

22. Aminopeptidase (AMPEP16)
   H2O + Lysine-glutamine-glycine tripeptide → L-Glutamate + Glycine + L-Lysine  (cytosol)
   Genes: NP_bin_17_GM001311

23. Aminopeptidase (AMPEP17)
   Glycine-glycine-glutamine tripeptide + H2O → L-Glutamine + 2 Glycine  (cytosol)
   Genes: NP_bin_17_GM001311

24. Aminopeptidase (AMPEP18)
   H2O + Serine-glutamine-glycine tripeptide → L-Glutamate + Glycine + L-Serine  (cytosol)
   Genes: NP_bin_17_GM001311

25. LL-diaminopimelate aminotransferase (LDAPAT), EC 2.6.1.83
   LL-2,6-Diaminoheptanedioate + 2-Oxoglutarate → L-Glutamate + H2O + H+ + 2,3,4,5-Tetrahydrodipicolinate  (cytosol)
   Genes: NP_bin_17_GM000421

26. 5-methyltetrahydropteroyltriglutamate methyltransferase (MHPGLUT2)
   S-Adenosyl-L-homocysteine + H+ + 5 Methyltetrahydropteroyltri L glutamate C25H36N8O12 ⇌ S-Adenosyl-L-methionine + Tetrahydropteroyltri L glutamate C24H34N8O12  (cytosol)

27. Phospho-threonine phosphatase (PTHRP)
   H2O + L-Threonine O-3-phosphate ⇌ Phosphate + L-Threonine  (cytosol)
   Genes: NP_bin_17_GM000912